1307.4627 (emmamglass/PATHGENN): Phenylalanine metabolism
Organism: Streptococcus suis
10 reactions and 15 genes.
The model file names no subsystems; reactions are grouped by the subsystem or pathway that their identifiers have in BiGG, VMH, KEGG or MetaCyc, so a group may be only a fragment of its pathway.
Gene identifiers with a prefix, such as ssq:SSUD9_0970, appear to be sequence matches in KEGG and can belong to other species.

reaction | equation | compartment | EC | gene rule | PMID
rxn38254_c: Phenylalanine Transaminase | Phenylpyruvate + L-Glutamate <=> L-Phenylalanine + 2-Oxoglutarate | cytosol | 2.6.1.1, 2.6.1.5, 2.6.1.57 | ssq:SSUD9_0970 or tna:CTN_1319 or mdv:C5Q96_00430 | -
rxn32389_c: 2-phenylacetamide amidohydrolase | 2-Phenylacetamide + H2O + H+ <=> NH3 + PACT | cytosol | 3.5.1.4 | lagg:B0E33_10030 or vei:Veis_0353 or ssut:TL13_0337 | -
rxn30045_c: Phenylacetate-Coa Ligase | PACT + ATP + CoA => Phenylacetyl-CoA + PPi + AMP + 2 H+ | cytosol | 6.2.1.30 | dwd:DSCW_47150 or dalk:DSCA_28400 or dba:Dbac_1405 | -
rxn16679_c: Phenylacetyl-Coa:Oxygen Oxidoreductase (1,2-Epoxidizing) | NADPH + O2 + H+ + Phenylacetyl-CoA => 2-(1,2-Epoxy-1,2-dihydrophenyl)acetyl-CoA + H2O + NADP | cytosol | 1.14.13.149 | far:ABE41_003835 | -
rxn16681_c: R09840 | H2O + Phenylacetyl-CoA => 2-phenylacetate + CoA + H+ | cytosol | 3.1.2.- | euc:EC1_17990 | -
rxn32711_c: Acetaldehyde Dehydrogenase (Acetylating) | NAD + CoA + Acetaldehyde <=> NADH + Acetyl-CoA + H+ | cytosol | 1.2.1.10 | ssq:SSUD9_0306 | -
rxn01893_c: 2-oxopent-4-enoate hydratase | Oxopent-4-enoate + H2O <=> 4-Hydroxy-2-oxovalerate | cytosol | 4.2.1.80 | ebw:BWG_0239 | -
rxn37816_c: 2,3-Dehydroadipyl-Coa Hydratase | (3S)-3-Hydroxyadipyl-CoA <=> 5-Carboxy-2-pentenoyl-CoA + H2O | cytosol | 4.2.1.17 | dex:HWD60_13890 | -
rxn33688_c: Caffeoyl-CoA O-methyltransferase | Caffeoyl-CoA + S-Adenosyl-L-methionine <=> Feruloyl-CoA + S-Adenosyl-homocysteine + H+ | cytosol | 2.1.1.104 | sgn:SGRA_1551 | -
rxn01003_c: Phenylpyruvate Carboxy-Lyase (Phenylacetaldehyde-Forming) | H+ + Phenylpyruvate => alpha-Tolualdehyde + CO2 | cytosol | 4.1.1.-, 4.1.1.43, 4.1.4.3 | - | -

Genes: ssq:SSUD9_0970, tna:CTN_1319, mdv:C5Q96_00430, dwd:DSCW_47150, dalk:DSCA_28400, dba:Dbac_1405, lagg:B0E33_10030, vei:Veis_0353, ssut:TL13_0337, ssq:SSUD9_0306, far:ABE41_003835, euc:EC1_17990, ebw:BWG_0239, dex:HWD60_13890, sgn:SGRA_1551